CA (cumbof/muODE): PWY2
Organism: an organism or community that the file does not name
4 reactions and 1 gene.

1. hydrogen-peroxide:hydrogen-peroxide oxidoreductase (rxn00006_c0), EC 1.11.1.6, 1.11.1.21
   2 H2O2 => 2 H2O + O2  (cytosol)
   Genes: AAVN02000005_1_45

2. methanol:hydrogen-peroxide oxidoreductase (rxn00427_c0), EC 1.11.1.6, 1.11.1.21
   H2O2 + Methanol => 2 H2O + Formaldehyde  (cytosol)
   Genes: AAVN02000005_1_45

3. Hydorogen-peroxide:hydrogen-peroxide oxidoreductase (rxn01932_c0), EC 1.11.1.6, 1.11.1.21
   3 O2 + 2 3-Hydroxyanthranilate => 3 H2O2 + Cinnavalininate  (cytosol)
   Genes: AAVN02000005_1_45

4. Hydorogen-peroxide:hydrogen-peroxide oxidoreductase (rxn11962_c0), EC 1.11.1.6, 1.11.1.21
   4 O2 + 2 3-Hydroxyanthranilate => 2 H+ + 2 H2O2 + Cinnavalininate + 2 O2-  (cytosol)
   Genes: AAVN02000005_1_45